aromatic biogenic amine degradation (bacteria) in an organism or community that the file does not name
Subsystem of GCA_030284685.1 (dienerlab/2026_strain_course), a genome-scale metabolic model of an organism or community that the file does not name. It holds 42 reactions and 3 genes.

1. 2,5-dioxopentanoate:NADP+ 5-oxidoreductase, EC 1.2.1.3
   H2O + NADP + 2,5-Dioxopentanoate <=> 2 H+ + NADPH + 2-Oxoglutarate  (cytosol)
   Genes: JASUZV010000005_1_59 or JASUZV010000009_1_120
   KEGG R00264; MetaNetX MNXR106443

2. Acetaldehyde:NAD+ oxidoreductase, EC 1.2.1.3
   H2O + NAD + Acetaldehyde => 2 H+ + NADH + Acetate  (cytosol)
   Genes: JASUZV010000005_1_59 or JASUZV010000009_1_120
   KEGG R00710; MetaNetX MNXR95749

3. 3-aminopropanal:NAD+ oxidoreductase, EC 1.2.1.3
   2 H+ + NADH + beta-Alanine <=> H2O + NAD + 3-Aminopropanal  (cytosol)
   Genes: JASUZV010000005_1_59 or JASUZV010000009_1_120
   KEGG R00904; MetaNetX MNXR95748

4. D-Glyceraldehyde:NAD+ oxidoreductase, EC 1.2.1.3
   H2O + NAD + D-Glyceraldehyde => 2 H+ + NADH + Glycerate  (cytosol)
   Genes: JASUZV010000005_1_59 or JASUZV010000009_1_120
   KEGG R01752; MetaNetX MNXR100310

5. 4-Aminobutyraldehyde:NAD+ oxidoreductase, EC 1.2.1.3
   H2O + NADP + 4-Aminobutanal => 2 H+ + NADPH + GABA  (cytosol)
   Genes: JASUZV010000005_1_59 or JASUZV010000009_1_120
   KEGG R01986; MetaNetX MNXR94991

6. Tryptamine:oxygen oxidoreductase(deaminating)(flavin-containing), EC 1.4.3.4
   H2O + O2 + Tryptamine => NH3 + H2O2 + Indoleacetaldehyde  (cytosol)
   Genes: JASUZV010000003_1_66
   KEGG R02173; MetaNetX MNXR104952

7. Indole-3-acetaldehyde:NAD+ oxidoreductase, EC 1.2.1.3
   H2O + NAD + Indoleacetaldehyde <=> 2 H+ + NADH + Indoleacetate  (cytosol)
   Genes: JASUZV010000005_1_59 or JASUZV010000009_1_120
   KEGG R02678; MetaNetX MNXR95744

8. Tyramine:oxygen oxidoreductase(deaminating)(flavin-containing), EC 1.4.3.4
   H2O + O2 + Tyramine => NH3 + H2O2 + 4-Hydroxyphenylacetaldehyde  (cytosol)
   Genes: JASUZV010000003_1_66
   KEGG R02382; MetaNetX MNXR104996

9. 4-Hydroxyphenylacetaldehyde:NAD+ oxidoreductase, EC 1.2.1.5
   H2O + NAD + 4-Hydroxyphenylacetaldehyde <=> 2 H+ + NADH + 4-Hydroxyphenylacetate  (cytosol)
   Genes: JASUZV010000005_1_59
   MetaNetX MNXR95004

10. Aminoacetone:oxygen oxidoreductase(deaminating)(flavin-containing), EC 1.4.3.4
   H2O + O2 + Aminoacetone => NH3 + 2-Oxopropanal + H2O2  (cytosol)
   Genes: JASUZV010000003_1_66
   KEGG R02529; MetaNetX MNXR95149

11. 4-[(1R)-2-Amino-1-hydroxyethyl]-1,2-benzenediol:oxygen oxidoreductase(deaminating)(flavin-containing), EC 1.4.3.4
   H2O + O2 + Arterenol => NH3 + H2O2 + 3,4-Dihydroxymandelaldehyde  (cytosol)
   Genes: JASUZV010000003_1_66
   KEGG R02532; MetaNetX MNXR94988

12. 3,4-Dihydroxymandelaldehyde:NAD+ oxidoreductase, EC 1.2.1.3
   H2O + NAD + 3,4-Dihydroxymandelaldehyde <=> 2 H+ + NADH + Dihydroxymandelic acid  (cytosol)
   Genes: JASUZV010000005_1_59 or JASUZV010000009_1_120
   KEGG R04882; MetaNetX MNXR109188

13. 4-aminobutanal:NAD+ 1-oxidoreductase, EC 1.2.1.3
   H2O + NAD + 4-Aminobutanal => 2 H+ + NADH + GABA  (cytosol)
   Genes: JASUZV010000005_1_59 or JASUZV010000009_1_120
   KEGG R02549; MetaNetX MNXR95191

14. Phenethylamine:oxygen oxidoreductase (deaminating), EC 1.4.3.4
   H2O + O2 + Phenethylamine => NH3 + H2O2 + alpha-Tolualdehyde  (cytosol)
   Genes: JASUZV010000003_1_66
   KEGG R02613; MetaNetX MNXR102461

15. 5-Hydroxytryptamine:oxygen oxidoreductase(deaminating)(flavin-containing), EC 1.4.3.4
   H2O + O2 + Serotonin => NH3 + H2O2 + 5-Hydroxyindoleacetaldehyde  (cytosol)
   Genes: JASUZV010000003_1_66
   KEGG R02908; MetaNetX MNXR95082

16. 5-Hydroxyindoleacetaldehyde:NAD+ oxidoreductase, EC 1.2.1.3
   H2O + NAD + 5-Hydroxyindoleacetaldehyde <=> 2 H+ + NADH + 5-Hydroxyindoleacetate  (cytosol)
   Genes: JASUZV010000005_1_59 or JASUZV010000009_1_120
   KEGG R04903; MetaNetX MNXR109205

17. 4-[(1R)-1-Hydroxy-2-(methylamino)ethyl]-1,2-benzenediol:oxygen oxidoreductase(deaminating)(flavin-containing), EC 1.4.3.4
   H2O + O2 + L-Adrenaline => H2O2 + Methanamine + 3,4-Dihydroxymandelaldehyde  (cytosol)
   Genes: JASUZV010000003_1_66
   KEGG R02919; MetaNetX MNXR107825

18. 2-Propyn-1-al:NAD+ oxidoreductase, EC 1.2.1.3
   H2O + NAD + 2-Propyn-1-al <=> 2 H+ + NADH + Propynoate  (cytosol)
   Genes: JASUZV010000005_1_59 or JASUZV010000009_1_120
   KEGG R02940; MetaNetX MNXR107839

19. D-Glucuronolactone:NAD+ oxidoreductase, EC 1.2.1.3
   2 H2O + NAD + Glucurone => 3 H+ + NADH + D-Glucarate  (cytosol)
   Genes: JASUZV010000005_1_59 or JASUZV010000009_1_120
   KEGG R02957; MetaNetX MNXR95753

20. 4-Trimethylammoniobutanal:NAD+ 1-oxidoreductase, EC 1.2.1.3
   H2O + NAD + 4-Trimethylammoniobutanal <=> 2 H+ + NADH + gamma-butyrobetaine  (cytosol)
   Genes: JASUZV010000005_1_59 or JASUZV010000009_1_120
   KEGG R03283; MetaNetX MNXR108074

21. (S)-Methylmalonate semialdehyde:NAD+ oxidoreductase, EC 1.2.1.3
   H2O + NAD + 3-Oxo-2-methylpropanoate <=> 2 H+ + NADH + Methylmalonate  (cytosol)
   Genes: JASUZV010000005_1_59 or JASUZV010000009_1_120

22. N-Acetylputrescine:oxygen oxidoreductase(deaminating)(flavin-containing), EC 1.4.3.4
   H2O + O2 + N-Acetylputrescine => NH3 + H2O2 + N4-Acetylaminobutanal  (cytosol)
   Genes: JASUZV010000003_1_66
   KEGG R04025; MetaNetX MNXR95900

23. N4-Acetylaminobutanal:NAD+ oxidoreductase, EC 1.2.1.3
   H2O + NAD + N4-Acetylaminobutanal <=> 2 H+ + NADH + 4-Acetamidobutanoate  (cytosol)
   Genes: JASUZV010000005_1_59 or JASUZV010000009_1_120
   KEGG R05050; MetaNetX MNXR101805

24. Imidazole acetaldehyde:NAD+ oxidoreductase, EC 1.2.1.3
   H2O + NAD + Imidazole acetaldehyde <=> 2 H+ + NADH + 4-Imidazoleacetate  (cytosol)
   Genes: JASUZV010000005_1_59 or JASUZV010000009_1_120
   KEGG R04065; MetaNetX MNXR95745

25. 4-(2-Aminoethyl)-1,2-benzenediol:oxygen oxidoreductase(deaminating)(flavin-containing), EC 1.4.3.4
   H2O + O2 + Dopamine => NH3 + H2O2 + Protocatechuatealdehyde  (cytosol)
   Genes: JASUZV010000003_1_66
   KEGG R04300; MetaNetX MNXR94989

26. 3,4-Dihydroxyphenylacetaldehyde:NAD+ oxidoreductase, EC 1.2.1.3
   H2O + NAD + Protocatechuatealdehyde <=> 2 H+ + NADH + Homoprotocatechuate  (cytosol)
   Genes: JASUZV010000005_1_59 or JASUZV010000009_1_120
   KEGG R03300; MetaNetX MNXR94831

27. 3alpha,7alpha-Dihydroxy-5beta-cholestan-26-al:NAD+ oxidoreductase, EC 1.2.1.3
   H2O + NAD + 3alpha,7alpha-Dihydroxy-5beta-cholestan-26-al <=> 2 H+ + NADH + 3alpha,7alpha-Dihydroxy-5beta-cholestanate  (cytosol)
   Genes: JASUZV010000005_1_59 or JASUZV010000009_1_120
   KEGG R04506; MetaNetX MNXR108934

28. N-Methylhistamine:oxygen oxidoreductase (deaminating) (copper-containing), EC 1.4.3.4
   H2O + O2 + 3-Methylhistamine => NH3 + H2O2 + Methylimidazoleacetaldehyde  (cytosol)
   Genes: JASUZV010000003_1_66
   KEGG R04674; MetaNetX MNXR109037

29. 3-Methoxytyramine:oxygen oxidoreductase (deaminating) (copper-containing), EC 1.4.3.4
   H2O + O2 + 3-Methoxytyramine => NH3 + H2O2 + 3-Methoxy-4-hydroxyphenylacetaldehyde  (cytosol)
   Genes: JASUZV010000003_1_66
   KEGG R04890; MetaNetX MNXR94931

30. L-Normetanephrine:oxygen oxidoreductase (deaminating) (copper-containing), EC 1.4.3.4
   H2O + O2 + L-Normetanephrine => NH3 + H2O2 + 3-Methoxy-4-hydroxyphenylglycolaldehyde  (cytosol)
   Genes: JASUZV010000003_1_66
   KEGG R04893; MetaNetX MNXR109198

31. 3-Methoxy-4-hydroxyphenylglycolaldehyde:NAD+ oxidoreductase, EC 1.2.1.3
   H2O + NAD + 3-Methoxy-4-hydroxyphenylglycolaldehyde <=> 2 H+ + NADH + Vanillylmandelic acid  (cytosol)
   Genes: JASUZV010000005_1_59 or JASUZV010000009_1_120
   KEGG R04891; MetaNetX MNXR109196

32. L-Metanephrine:oxygen oxidoreductase (deaminating) (flavin-containing), EC 1.4.3.4
   H2O + O2 + L-Metanephrine => H2O2 + Methanamine + 3-Methoxy-4-hydroxyphenylglycolaldehyde  (cytosol)
   Genes: JASUZV010000003_1_66
   KEGG R04894; MetaNetX MNXR109199

33. 3-Hydroxykynurenamine:oxygen oxidoreductase(deaminating)(flavin-containing), EC 1.4.3.4
   O2 + 3-Hydroxykynurenamine => NH3 + H2O2 + Quinoline-4,8-diol  (cytosol)
   Genes: JASUZV010000003_1_66
   KEGG R04907; MetaNetX MNXR94907

34. 5-Hydroxykynurenamine:oxygen oxidoreductase(deaminating)(flavin-containing), EC 1.4.3.4
   O2 + 5-Hydroxykynurenamine => NH3 + H2O2 + Quinoline-4,6-diol  (cytosol)
   Genes: JASUZV010000003_1_66

35. Chloroacetaldehyde:NAD+ oxidoreductase, EC 1.2.1.3
   H2O + NAD + 2-Chloroethanal <=> 2 H+ + NADH + Chloroacetic acid  (cytosol)
   Genes: JASUZV010000009_1_120
   KEGG R05286; MetaNetX MNXR109457

36. Aldehyde:NAD+ oxidoreductase, EC 1.2.1.3
   H2O + NAD + Perillaldehyde <=> 2 H+ + NADH + Perillic acid  (cytosol)
   Genes: JASUZV010000005_1_59 or JASUZV010000009_1_120
   KEGG R06366; MetaNetX MNXR110183

37. 1-octanal dehydrogenase (NAD+), EC 1.2.1.3
   H2O + NAD + octanal <=> 2 H+ + NADH + octanoate  (cytosol)
   Genes: JASUZV010000005_1_59 or JASUZV010000009_1_120
   MetaNetX MNXR95760

38. fatty aldehyde dehydrogenase, EC 1.2.1.3
   H2O + NAD + 1-Octanal <=> 2 H+ + NADH + octanoate  (cytosol)
   Genes: JASUZV010000005_1_59 or JASUZV010000009_1_120

39. didemethylcitalopram:oxygen oxidoreductase(deaminating)(flavin-containing), EC 1.4.3.4
   H2O + O2 + Didemethylcitalopram => NH3 + H2O2 + Citalopram aldehyde  (cytosol)
   Genes: JASUZV010000003_1_66
   KEGG R08348; MetaNetX MNXR97217

40. Citalopram:oxygen oxidoreductase(deaminating)(flavin-containing), EC 1.4.3.4
   H2O + O2 + Citalopram => H2O2 + Citalopram aldehyde + (CH3)2NH  (cytosol)
   Genes: JASUZV010000003_1_66
   KEGG R08346; MetaNetX MNXR111897

41. Demethylcitalopram:oxygen oxidoreductase(deaminating)(flavin-containing), EC 1.4.3.4
   H2O + O2 + Demethylcitalopram => H2O2 + Methanamine + Citalopram aldehyde  (cytosol)
   Genes: JASUZV010000003_1_66
   KEGG R08347; MetaNetX MNXR111898

42. 3-Butyn-1-al:NAD+ oxidoreductase, EC 1.2.1.3
   H2O + NAD + 3-Butyn-1-al <=> 2 H+ + NADH + 3-Butynoate  (cytosol)
   Genes: JASUZV010000005_1_59 or JASUZV010000009_1_120